One subsystem of 571.706 (emmamglass/ProbioticsAndWomensHealth), a genome-scale metabolic model of Klebsiella oxytoca: 12 reactions and 29 genes.
The model file names no subsystems; reactions are grouped by the subsystem or pathway that their identifiers have in BiGG, VMH, KEGG or MetaCyc, so a group may be only a fragment of its pathway.
Gene identifiers with a prefix, such as tli:Tlie_0019, appear to be sequence matches in KEGG and can belong to other species.

reaction | equation | compartment | EC | gene rule | PMID
N-Succinyl-LL-2,6-diaminoheptanedioate amidohydrolase | N-Succinyl-L-2,6-diaminopimelate + H2O <-> LL-2,6-Diaminopimelate + Succinate | cytosol | 3.5.1.18 | tli:Tlie_0019 or lacy:A4V08_35160 or sod:Sant_3088 or pws:A7983_01480 or ror:RORB6_05865 or koe:A225_4323 | -
DAPE | LL-2,6-Diaminopimelate <-> meso-2,6-Diaminopimelate | cytosol | 5.1.1.7 | kox:KOX_07665 | -
DAP-decarboxylase | meso-2,6-Diaminopimelate + H+ -> CO2 + L-Lysine | cytosol | 4.1.1.20 | barn:D1092_01045 or kox:KOX_01685 | -
Udp-N-Acetylmuramoyl-L-Alanyl-D-Glutamate:(L)-Meso-2,6-Diaminoheptanedioate Gamma-Ligase (Adp-Forming) | ATP + meso-2,6-Diaminopimelate + UDP-N-acetylmuramoyl-L-alanyl-D-glutamate -> UDP-N-acetylmuramoyl-L-alanyl-D-gamma-glutamyl-meso-2-6-diaminopimelate + ADP + Phosphate + H+ | cytosol | 6.3.2.13 | koe:A225_0889 | -
UDP-N-acetylmuramoyl-L-alanyl-D-glutamyl-meso-2,6-diaminopimeloyl-D-alanyl-D-alanine synthetase | Ala-Ala + UDP-N-acetylmuramoyl-L-alanyl-D-gamma-glutamyl-meso-2-6-diaminopimelate + ATP <-> UDP-N-acetylmuramoyl-L-alanyl-D-glutamyl-6-carboxy-L-lysyl-D-alanyl- D-alanine + ADP + Phosphate + H+ | cytosol | 6.3.2.10, 6.3.2.15 | net:Neut_0908 or koe:A225_0890 or halk:CUU95_12670 or hmo:HM1_1592 | -
Ll-Dap Aminotransferase | 2-Oxoglutarate + LL-2,6-Diaminopimelate -> H2O + L-Glutamate + H+ + tetrahydrodipicolinate | cytosol | 2.6.1.83 | mhaz:BHR79_06720 | -
2-Aminoadipic Aminotransferase | L-2-Aminoadipate + 2-Oxoglutarate <-> 2-Oxoadipate + L-Glutamate | cytosol | 2.6.1.39 | pft:JBW_04222 or mas:Mahau_2250 or dgi:Desgi_0526 or cfm:BJL90_18620 or dor:Desor_4581 or ctm:Cabther_A1999 or rhz:RHPLAN_47570 or sti:Sthe_2225 or kox:KOX_02830 | -
N-Succinyl-L-2,6-Diaminoheptanedioate:2-Oxoglutarate Amino-Transferase | 2-Oxoglutarate + N-Succinyl-L-2,6-diaminopimelate <-> N-Succinyl-L-2-amino-6-oxopimelate + L-Glutamate | cytosol | 2.6.1.17 | koe:A225_5366 | -
Succinyl-Coa:2,3,4,5-Tetrahydropyridine-2,6-Dicarboxylate N-Succinyltransferase | tetrahydrodipicolinate + H2O + Succinyl-CoA <-> N-Succinyl-L-2-amino-6-oxopimelate + CoA | cytosol | 2.3.1.117 | slau:SLA_1436 or ron:TE10_06640 | -
(S)-2,3,4,5-tetrahydropyridine-2,6-dicarboxylate:NAD(P)+ oxidoreductase | NAD + tetrahydrodipicolinate <-> Dihydrodipicolinate + NADH + H+ | cytosol | 1.3.1.26 | koe:A225_0836 | -
(S)-2,3,4,5-tetrahydropyridine-2,6-dicarboxylate:NAD(P)+ oxidoreductase | NADP + tetrahydrodipicolinate <-> NADPH + H+ + Dihydrodipicolinate | cytosol | 1.3.1.26 | koe:A225_0836 | -
Homocitrate Synthase | H2O + Acetyl-CoA + 2-Oxoglutarate -> Homocitrate + CoA + H+ | cytosol | 2.3.3.14, 4.1.3.21 | kok:KONIH1_19295 | -

Genes: barn:D1092_01045, kox:KOX_01685, tli:Tlie_0019, lacy:A4V08_35160, sod:Sant_3088, pws:A7983_01480, ror:RORB6_05865, koe:A225_4323, pft:JBW_04222, mas:Mahau_2250, dgi:Desgi_0526, cfm:BJL90_18620, dor:Desor_4581, ctm:Cabther_A1999, rhz:RHPLAN_47570, sti:Sthe_2225, kox:KOX_02830, net:Neut_0908, koe:A225_0890, halk:CUU95_12670, hmo:HM1_1592, kox:KOX_07665, koe:A225_5366, slau:SLA_1436, ron:TE10_06640, koe:A225_0889, mhaz:BHR79_06720, kok:KONIH1_19295, koe:A225_0836

Subsystem: Lysine biosynthesis